One subsystem of AGORA2 Enterococcus faecalis B2867, a genome-scale metabolic model of Enterococcus faecalis B2867, version 2.01: 4 reactions and 5 genes.

- Dimethylallyl diphosphate + Isopentenyl diphosphate => Geranyl diphosphate + Diphosphate in the cytosol. Dimethylallyltranstransferase (EC 2.5.1.1), encoded by SOS_RS06750 and unknown genes.
- Geranyl diphosphate + Isopentenyl diphosphate => Farnesyl diphosphate + Diphosphate in the cytosol. Geranyltranstransferase (EC 2.5.1.10), encoded by SOS_RS06750 and unknown genes.
- Farnesyl diphosphate + Isopentenyl diphosphate => 2-trans,6-trans,10-trans-geranylgeranyl diphosphate(3-) + Diphosphate in the cytosol. Farnesyltranstransferase (EC 2.5.1.29), encoded by (SOS_RS17795 or SOS_RS11990) or SOS_RS17790.
- Farnesyl diphosphate + Isopentenyl diphosphate => Diphosphate + trans,trans,cis-Geranylgeranyl diphosphate in the cytosol. Farnesyltranstransferase (Trans, Trans, Cis-Geranylgeranyl Diphosphate-Generating) (EC 2.5.1.-), encoded by SOS_RS13845.

Subsystem: Cholesterol metabolism